GCF_016027455.1 (allons42/eBiota): PHAs Metabolism
Organism: an organism or community that the file does not name
14 reactions and 1 gene.
The model file names no subsystems; reactions are grouped by the subsystem or pathway that their identifiers have in BiGG, VMH, KEGG or MetaCyc, so a group may be only a fragment of its pathway.

- CoA + C10:0-Medium-chain length Polyhydroxyalkanoate. → (R)-Hydroxydecanoyl-CoA + Medium-chain length Polyhydroxyalkanoate growing. in the cytosol. DPHAPC100, no gene assigned.
- (R)-Hydroxydecanoyl-CoA + Medium-chain length Polyhydroxyalkanoate growing. → CoA + C10:0-Medium-chain length Polyhydroxyalkanoate. in the cytosol. PHAPC100, encoded by WP_006026943.1.
- (R)-3-Hydroxydodecanoyl-CoA + Medium-chain length Polyhydroxyalkanoate growing. → CoA + C12:0-Medium-chain length Polyhydroxyalkanoate. in the cytosol. PHAPC120, encoded by WP_006026943.1.
- CoA + C12:0-Medium-chain length Polyhydroxyalkanoate. → (R)-3-Hydroxydodecanoyl-CoA + Medium-chain length Polyhydroxyalkanoate growing. in the cytosol. DPHAPC120, no gene assigned.
- (R)-Hydroxydodecanoyl-5-en-CoA + Medium-chain length Polyhydroxyalkanoate growing. → CoA + C12:1-Medium-chain length Polyhydroxyalkanoate. in the cytosol. PHAPC121, encoded by WP_006026943.1.
- CoA + C12:1-Medium-chain length Polyhydroxyalkanoate. → (R)-Hydroxydodecanoyl-5-en-CoA + Medium-chain length Polyhydroxyalkanoate growing. in the cytosol. DPHAPC121, no gene assigned.
- (R)-3-hydroxytetradecanoyl-coa + Medium-chain length Polyhydroxyalkanoate growing. → CoA + C14:0-Medium-chain length Polyhydroxyalkanoate. in the cytosol. PHAPC140, encoded by WP_006026943.1.
- CoA + C14:0-Medium-chain length Polyhydroxyalkanoate. → (R)-3-hydroxytetradecanoyl-coa + Medium-chain length Polyhydroxyalkanoate growing. in the cytosol. DPHAPC140, no gene assigned.
- (R)-3-hydroxy-cis-myristol-7-eoyl-CoA + Medium-chain length Polyhydroxyalkanoate growing. → CoA + C14:1-Medium-chain length Polyhydroxyalkanoate. in the cytosol. PHAPC141, encoded by WP_006026943.1.
- CoA + C14:1-Medium-chain length Polyhydroxyalkanoate. → (R)-3-hydroxy-cis-myristol-7-eoyl-CoA + Medium-chain length Polyhydroxyalkanoate growing. in the cytosol. DPHAPC141, no gene assigned.
- (R)-Hydroxyhexanoyl-CoA + Medium-chain length Polyhydroxyalkanoate growing. → CoA + C6:0-Medium-chain length Polyhydroxyalkanoate in the cytosol. PHAPC60, encoded by WP_006026943.1.
- CoA + C6:0-Medium-chain length Polyhydroxyalkanoate → (R)-Hydroxyhexanoyl-CoA + Medium-chain length Polyhydroxyalkanoate growing. in the cytosol. DPHAPC60, no gene assigned.
- (R)-Hydroxyoctanoyl-CoA + Medium-chain length Polyhydroxyalkanoate growing. → CoA + C8:0-Medium-chain length Polyhydroxyalkanoate. in the cytosol. PHAPC80, encoded by WP_006026943.1.
- CoA + C8:0-Medium-chain length Polyhydroxyalkanoate. → (R)-Hydroxyoctanoyl-CoA + Medium-chain length Polyhydroxyalkanoate growing. in the cytosol. DPHAPC80, no gene assigned.